Organism: Saccharomyces cerevisiae
Category: Metabolite Pathway / Metabolic

## Description
The biosynthesis of cardiolipin (CL) begins in the endoplasmic reticulum. Glycerone phosphate interacts with an NADPH resulting in the release of NADP and glycerol 3-phosphate. Glycerol 3-phosphate reacts with glycerol-3-phosphate O-acyltransferase resulting in the release of 1-acyl-sn-glycerol 3-phosphate (lysophosphatidic acid or LysoPA). The resulting compound reacts with an acyl-CoA via lysophosphatidate acyltransferase, resulting in the release of a phosphatidic acid (PA or 1,2-diacyl-sn-glycerol 3-phosphate). Phosphatidic acid is transported to the mitochondrial outer membrane. Once in, it gets transported into the mitochondrial inner membrane. The phosphatidic acid reacts with cytidine triphosphate through a phosphatidate cytidyltransferase resulting in the release of a CDP-diacylglycerol (CDP-DG). The resulting compound reacts with a glycerol 3-phosphate through a CDP-diacylglycerol-glycerol-3-phosphate 3-phosphatidyltransferase resulting in the release of cytidine monophosphate and phosphatidylglycerophosphate (PGP). PGP reacts with phosphatidylglycerophosphatase GEP4 resulting in the release of phosphatidylglycerol (PG). PG reacts with a CDP-DG through a cardiolipin synthase resulting in the release of CL and cytidine monophosphate. Cardiolipin remodelling begins with the removal of an acyl chain to form 1-monolysocardiolipin (1-MLCL) via the lipase Cld1p. This is followed by the enzyme Taz1p transferring an acyl chain from a phospholipid (e.g. phosphatidylcholine) to reform cardiolipin.

## Proteins
Glycerol-3-phosphate O-acyltransferase 2 (GPT2, P36148); Glycerol-3-phosphate O-acyltransferase 1 (SCT1, P32784); acyl-CoA:lyso-phospholipid acyltransferase (ALE1, Q08548); Probable 1-acyl-sn-glycerol-3-phosphate acyltransferase (SLC1, P33333); Lipase 4 (TGL4, P36165); Lysophosphatidic acid:oleoyl-CoA acyltransferase 1 (LOA1, Q06508); Lipase 5 (TGL5, Q12043); CDP-diacylglycerol--glycerol-3-phosphate 3-phosphatidyltransferase (PGS1, P25578); Phosphatidate cytidylyltransferase, mitochondrial (TAM41, P53230); Phosphatidylglycerophosphatase GEP4, mitochondrial (GEP4, P38812); Protein UPS1, mitochondrial (UPS1, Q05776); Mitochondrial distribution and morphology protein 34 (MDM34, P53083); Phosphatidate cytidylyltransferase (CDS1, P38221); Mitochondrial distribution and morphology protein 35 (MDM35, O60200); Maintenance of mitochondrial morphology protein 1 (MMM1, P41800); Mitochondrial distribution and morphology protein 10 (MDM10, P18409); Mitochondrial distribution and morphology protein 12 (MDM12, Q92328); Cardiolipin synthase (CMP-forming) (CRD1, Q07560); lipase Cldp1 (CENPK1137D_3078, N1P9W4); transacylase Taz1p (CENPK1137D_1833, N1NWI7)

## Metabolites
(2E)-Hexadecenoyl-CoA; 1-MLCL(0:0/16:0/16:0/16:0); 1-palmitoylglycerol 3-phosphate; 2-MLCL(16:0/16:0/16:0/0:0); CDP-DG(14:1(9Z)/14:1(11Z)); CDP-DG(16:1(9Z)/20:1(13Z)); CL(14:1(9Z)/14:1(11Z)/16:1(9Z)/20:1(13Z)); Coenzyme A; Cytidine monophosphate; Cytidine triphosphate; Glycerol 3-phosphate; Glycerone phosphate; Hydrogen Ion; NADP; NADPH; PA(14:1(9Z)/14:1(11Z)); PG(16:0/16:0); PGP(16:0/16:0); Palmityl-CoA; Phosphate; Pyrophosphate; Water

## Reactions
1. Hydrogen Ion + Glycerone phosphate + NADPH => NADP + Glycerol 3-phosphate
2. (2E)-Hexadecenoyl-CoA + Glycerol 3-phosphate => Coenzyme A + 1-palmitoylglycerol 3-phosphate; enzyme: Glycerol-3-phosphate O-acyltransferase (GPT2, SCT1)
3. Palmityl-CoA + 1-palmitoylglycerol 3-phosphate => Coenzyme A + PA(14:1(9Z)/14:1(11Z)); enzyme: oleoyl-CoA: lysophosphatidate acyltransferase (LOA1, ALE1, TGL4, SLC1, TGL5)
4. Transport: PA(14:1(9Z)/14:1(11Z)) [Endoplasmic Reticulum] => PA(14:1(9Z)/14:1(11Z)) [Mitochondrial Outer Membrane]; transporter: ERMES COMPLEX (MMM1, MDM12, MDM10, MDM34)
5. Transport: PA(14:1(9Z)/14:1(11Z)) [Mitochondrial Outer Membrane] => PA(14:1(9Z)/14:1(11Z)) [Inner Membrane]; transporter: Ups1/Mdm35p heterodimer (UPS1, MDM35)
6. Cytidine triphosphate + Hydrogen Ion + PA(14:1(9Z)/14:1(11Z)) => CDP-DG(14:1(9Z)/14:1(11Z)) + Pyrophosphate; enzyme: Phosphatidate cytidylyltransferase (CDS1, TAM41); EC 2.7.7.41
7. CDP-DG(14:1(9Z)/14:1(11Z)) + Glycerol 3-phosphate => Cytidine monophosphate + PGP(16:0/16:0) + Hydrogen Ion; enzyme: CDP-diacylglycerol--glycerol-3-phosphate 3-phosphatidyltransferase (PGS1); EC 2.7.8.5
8. Water + PGP(16:0/16:0) => PG(16:0/16:0) + Phosphate; enzyme: Phosphatidylglycerophosphatase GEP4, mitochondrial (GEP4); EC 3.1.3.27
9. PG(16:0/16:0) + CDP-DG(16:1(9Z)/20:1(13Z)) => Cytidine monophosphate + Hydrogen Ion + CL(14:1(9Z)/14:1(11Z)/16:1(9Z)/20:1(13Z)); enzyme: Cardiolipin synthase (CMP-forming) (CRD1); EC 2.7.8.41
10. CL(14:1(9Z)/14:1(11Z)/16:1(9Z)/20:1(13Z)) => CL(14:1(9Z)/14:1(11Z)/16:1(9Z)/20:1(13Z)) (the change is not specified)
11. CL(14:1(9Z)/14:1(11Z)/16:1(9Z)/20:1(13Z)) => 1-MLCL(0:0/16:0/16:0/16:0); enzyme: lipase Cldp1 (CENPK1137D_3078)
12. 1-MLCL(0:0/16:0/16:0/16:0) => 2-MLCL(16:0/16:0/16:0/0:0)
13. 2-MLCL(16:0/16:0/16:0/0:0) => 2-MLCL(16:0/16:0/16:0/0:0) (the change is not specified)
14. 2-MLCL(16:0/16:0/16:0/0:0) => CL(14:1(9Z)/14:1(11Z)/16:1(9Z)/20:1(13Z)); enzyme: transacylase Taz1p (CENPK1137D_1833)

## References
PMID 8196651, PMID 7961476, PMID 15210723, PMID 7476212, PMID 8789261, PMID 9169874, PMID 11544256, PMID 8196765, PMID 24374639, PMID 7608137, PMID 1332308, PMID 8972579, PMID 8203164

Pathway: Cardiolipin Biosynthesis CL(14:1(9Z)/14:1(11Z)/16:1(9Z)/20:1(13Z)) (SMP0009593, PW010451)